iCEL1314 (Mouse-GEM): Protein modification
Organism: an organism that the file does not name
4 reactions and 2 genes.

reaction | equation | compartment | EC | gene rule | PMID
RCC0163 | H2O + O-Acetyl-ADP-ribose <-> H+ + Acetate + ADPribose | cytosol | - | unknown gene | -
RC10306 | 3 S-Adenosyl-L-methionine + Peptide 2-(3-carboxy-3-aminopropyl)-L-histidine <-> 3 H+ + 3 S-Adenosyl-L-homocysteine + Peptide diphthine | cytosol | 2.1.1.98 | B0491.7 | -
SNK1003 | Peptide diphthine -> | cytosol | - | NA | -
SNK1002 | Peptide 2-(3-carboxy-3-aminopropyl)-L-histidine -> | cytosol | - | NA | -

Genes: B0491.7, NA